One subsystem of output_orthofinder_from_IAI1 (PaulineGHG/aucomana), a genome-scale metabolic model of an organism or community that the file does not name: 3 reactions and 4 genes.

1. acetyl-CoA synthetase
   CoA + ATP + acetate -> acetyl-CoA + diphosphate + AMP  (cytosol)
   Genes: LF82_0030

2. malate synthase G
   glyoxylate + acetyl-CoA + H2O -> H+ + (S)-malate + CoA  (cytosol)
   Genes: (LF82_0829) or (LF82_0013)

3. malate dehydrogenase, (decarboxylating, NAD-requiring) (malic enzyme)
   (S)-malate + NAD+ -> pyruvate + CO2 + NADH  (cytosol)
   Genes: LF82_1254

Genes: LF82_1254, LF82_0030, LF82_0829, LF82_0013

Subsystem: chitin degradation to ethanol